lane122s000529_megahit (franciscozorrilla/soil_auxo): Fatty Acid Degradation
Organism: an organism or community that the file does not name
5 reactions and 8 genes.
The model file names no subsystems; reactions are grouped by the subsystem or pathway that their identifiers have in BiGG, VMH, KEGG or MetaCyc, so a group may be only a fragment of its pathway.

1. Acyl-CoA dehydrogenase (butanoyl-CoA), EC 1.3.1.44, 1.3.1.9, 1.3.99.2
   Crotonoyl-CoA + H+ + NADH -> Butanoyl-CoA + NAD+  (cytosol)
   Genes: k141_250_flag_0_multi_9_0000_len_34343_2 or k141_255_flag_1_multi_12_0000_len_36655_21 or k141_261_flag_1_multi_10_0000_len_30587_10 or k141_494_flag_1_multi_12_0000_len_28112_18 or k141_494_flag_1_multi_12_0000_len_28112_19

2. Acyl-CoA dehydrogenase (hexanoyl-CoA), EC 1.3.1.44
   H+ + Trans-Hex-2-enoyl-CoA + NADH <-> Hexanoyl-CoA (n-C6:0CoA) + NAD+  (cytosol)
   Genes: k141_494_flag_1_multi_12_0000_len_28112_18 or k141_494_flag_1_multi_12_0000_len_28112_19

3. Acyl-CoA dehydrogenase (octanoyl-CoA), EC 1.3.99.3
   NAD+ + Octanoyl-CoA (n-C8:0CoA) <-> H+ + NADH + Trans-Oct-2-enoyl-CoA  (cytosol)
   Genes: k141_494_flag_1_multi_12_0000_len_28112_18 or k141_494_flag_1_multi_12_0000_len_28112_19

4. Fatty acid  CoA ligase  tetradecanoate
   ATP + CoA + Tetradecanoate (n-C14:0) -> AMP + Diphosphate + Tetradecanoyl-CoA (n-C14:0CoA)  (cytosol)
   Genes: k141_261_flag_1_multi_10_0000_len_30587_9 or k141_285_flag_1_multi_12_0000_len_19511_10 or k141_84_flag_1_multi_11_0000_len_35364_4

5. Acyl-CoA dehydrogenase (tetradecanoyl-CoA), EC 1.3.99.3
   NAD+ + Tetradecanoyl-CoA (n-C14:0CoA) <-> H+ + NADH + Trans-Tetradec-2-enoyl-CoA  (cytosol)
   Genes: k141_494_flag_1_multi_12_0000_len_28112_18 or k141_494_flag_1_multi_12_0000_len_28112_19

Genes: k141_250_flag_0_multi_9_0000_len_34343_2, k141_255_flag_1_multi_12_0000_len_36655_21, k141_261_flag_1_multi_10_0000_len_30587_10, k141_494_flag_1_multi_12_0000_len_28112_18, k141_494_flag_1_multi_12_0000_len_28112_19, k141_261_flag_1_multi_10_0000_len_30587_9, k141_285_flag_1_multi_12_0000_len_19511_10, k141_84_flag_1_multi_11_0000_len_35364_4